# Metabolic pathways - Burkholderia glumae LMG 2196 = ATCC 33617 (part 7 of 9)
KEGG pathway bgu01100
Organism: Burkholderia glumae LMG 2196 = ATCC 33617 (Prokaryotes > Bacteria > Betaproteobacteria > Burkholderia)
The steps and any description are KEGG's general ones. This genome's genes are matched to them by orthology.
Only part of this genome's gene assignments is listed here.

Further reactions
* (S)-Methylmalonate semialdehyde <=> Propanoyl-CoA. (S)-Methylmalonate semialdehyde + CoA + NAD+ <=> Propanoyl-CoA + CO2 + NADH + H+ (R00935, EC 1.2.1.27). Catalysed by malonate-semialdehyde dehydrogenase (acetylating) / methylmalonate-semialdehyde dehydrogenase: mmsA.
* (S)-Methylmalonate semialdehyde <=> Methylmalonate. (S)-Methylmalonate semialdehyde + NAD+ + H2O <=> Methylmalonate + NADH + H+ (R03869, EC 1.2.1.3). Catalysed by aldehyde dehydrogenase (NAD+): KS03_238.
* (S)-Methylmalonate semialdehyde <=> L-3-Aminoisobutanoate. L-Alanine + (S)-Methylmalonate semialdehyde <=> Pyruvate + L-3-Aminoisobutanoate (R04187, EC 2.6.1.18). Catalysed by beta-alanine--pyruvate transaminase: KS03_4605.
* 2-Methylpropanoyl-CoA <=> [Dihydrolipoyllysine-residue (2-methylpropanoyl)transferase] S-(2-methylpropanoyl)dihydrolipoyllysine. 2-Methylpropanoyl-CoA + Enzyme N6-(dihydrolipoyl)lysine <=> CoA + [Dihydrolipoyllysine-residue (2-methylpropanoyl)transferase] S-(2-methylpropanoyl)dihydrolipoyllysine (R02662, EC 2.3.1.168). Catalysed by 2-oxoisovalerate dehydrogenase E2 component (dihydrolipoyl transacylase): bkdB.
* D-Phenylalanine <=> Phenylpyruvate. D-Phenylalanine + H2O + Quinone <=> Phenylpyruvate + Ammonia + Hydroquinone (R01374, EC 1.4.5.1). Catalysed by D-amino-acid dehydrogenase: KS03_1831.
* Phenylpyruvate <=> 2-Hydroxyphenylacetate. Phenylpyruvate + Oxygen <=> 2-Hydroxyphenylacetate + CO2 (R01372, EC 1.13.11.27). Catalysed by 4-hydroxyphenylpyruvate dioxygenase: hppD, KS03_4763.
* D-Phenylalanine <=> Phenylpyruvate. D-Phenylalanine + 2-Oxoglutarate <=> Phenylpyruvate + D-Glutamate (R01582, EC 2.6.1.21). Catalysed by D-alanine transaminase: KS03_666.
* 2-Phenylacetamide <=> Phenylacetic acid. 2-Phenylacetamide + H2O <=> Phenylacetic acid + Ammonia (R02540, EC 3.5.1.4). Catalysed by amidase: KS03_1117, KS03_3543, KS03_4499.
* Phenylacetic acid <=> Phenylacetaldehyde. Phenylacetaldehyde + NAD+ + H2O <=> Phenylacetic acid + NADH + H+ (R02536, EC 1.2.1.39). Catalysed by phenylacetaldehyde dehydrogenase: KS03_3553, KS03_3556.
* 3-Fumarylpyruvate <=> Fumarate + Pyruvate. 3-Fumarylpyruvate + H2O <=> Fumarate + Pyruvate (R01085, EC 3.7.1.20). Catalysed by fumarylpyruvate hydrolase: KS03_4697.
* L-Phenylalanine <=> N-Acetyl-L-phenylalanine. Acetyl-CoA + L-Phenylalanine <=> CoA + N-Acetyl-L-phenylalanine (R00693, EC 2.3.1.53). Catalysed by L-phenylalanine/L-methionine N-acetyltransferase: KS03_3679, KS03_3680.
* L-Phenylalanine <=> 2-Phenylacetamide. L-Phenylalanine + Oxygen <=> 2-Phenylacetamide + CO2 (R00698, EC 1.11.1.21). Catalysed by catalase-peroxidase: katG (KS03_3788).
* L-Phenylalanine <=> L-Tyrosine. Tetrahydrobiopterin + L-Phenylalanine + Oxygen <=> Dihydrobiopterin + L-Tyrosine + H2O (R01795, EC 1.14.16.1). Catalysed by phenylalanine-4-hydroxylase: phhA (KS03_966).
* (S)-4-Hydroxymandelate <=> 4-Hydroxyphenylglyoxylate. (S)-4-Hydroxymandelate + Oxygen <=> 4-Hydroxyphenylglyoxylate + Hydrogen peroxide (R06633, EC 1.1.3.46). Catalysed by 4-hydroxymandelate oxidase: KS03_3471.
* 4-Hydroxyphenylglyoxylate <=> L-4-Hydroxyphenylglycine. 4-Hydroxyphenylglyoxylate + L-Tyrosine <=> L-4-Hydroxyphenylglycine + 3-(4-Hydroxyphenyl)pyruvate (R06626, EC 2.6.1.103). Catalysed by (S)-3,5-dihydroxyphenylglycine transaminase: KS03_3097.
* 4-Hydroxyphenylacetaldehyde <=> 4-Hydroxyphenylacetate. 4-Hydroxyphenylacetaldehyde + NAD+ + H2O <=> 4-Hydroxyphenylacetate + NADH + H+ (R02695, EC 1.2.1.39). Catalysed by phenylacetaldehyde dehydrogenase: KS03_3553, KS03_3556.
* 4-Hydroxyphenylacetate <=> 3,4-Dihydroxyphenylacetate. 4-Hydroxyphenylacetate + Oxygen + NADH + H+ <=> 3,4-Dihydroxyphenylacetate + NAD+ + H2O (R02698, EC 1.14.14.9). Catalysed by flavin reductase (NADH): hpaC, KS03_4181.
* Mandelonitrile <=> Prunasin. Prunasin + H2O <=> Mandelonitrile + D-Glucose (R02558, EC 3.2.1.21). Catalysed by beta-glucosidase: KS03_4006.
* Prunasin <=> Amygdalin. Prunasin + D-Glucose <=> Amygdalin + H2O (R02985, EC 3.2.1.21). Catalysed by beta-glucosidase: KS03_4006.
* Quercetin <=> Isoquercitrin. Isoquercitrin + H2O <=> Quercetin + beta-D-Glucose (R13065, EC 3.2.1.21). Catalysed by beta-glucosidase: KS03_4006.
* 4-Hydroxy-3-methoxy-benzaldehyde <=> Vanillate. 4-Hydroxy-3-methoxy-benzaldehyde + NAD+ + H2O <=> Vanillate + NADH + H+ (R05699, EC 1.2.1.67). Catalysed by vanillin dehydrogenase: KS03_4870.
* Ferulate <=> Feruloyl-CoA. Ferulate + CoA + ATP <=> Feruloyl-CoA + Products of ATP breakdown (R05744, EC 6.2.1.34). Catalysed by trans-feruloyl-CoA synthase: KS03_4871.
* 4-Coumaryl alcohol <=> p-Hydroxyphenyl lignin (R04007, EC 1.11.1.21). Catalysed by catalase-peroxidase: katG.
* Coniferyl alcohol <=> Guaiacyl lignin (R02596, EC 1.11.1.21). Catalysed by catalase-peroxidase: katG.
* Sinapyl alcohol <=> Syringyl lignin (R03919, EC 1.11.1.21). Catalysed by catalase-peroxidase: katG.
* Itaconate <=> Itaconyl-CoA. ATP + Itaconate + CoA <=> ADP + Orthophosphate + Itaconyl-CoA (R02404, EC 6.2.1.5). Catalysed by succinyl-CoA synthetase alpha subunit: sucD; succinyl-CoA synthetase beta subunit: sucC.
* Glycerone phosphate <=> Methylglyoxal. Glycerone phosphate <=> Methylglyoxal + Orthophosphate (R01016, EC 4.2.3.3). Catalysed by methylglyoxal synthase: mgsA (KS03_77).
* 2-Deoxy-5-keto-D-gluconic acid 6-phosphate <=> 2-Deoxy-5-keto-D-gluconic acid. 2-Deoxy-5-keto-D-gluconic acid + ATP <=> 2-Deoxy-5-keto-D-gluconic acid 6-phosphate + ADP (R05661, EC 2.7.1.92). Catalysed by 5-dehydro-2-deoxygluconokinase: iolC (KS03_3038).
* D-Ribulose 5-phosphate <=> D-Ribulose. ATP + D-Ribulose <=> ADP + D-Ribulose 5-phosphate (R01526, EC 2.7.1.47). Catalysed by D-ribulokinase: KS03_5560.
* D-Ribulose <=> Ribitol. Ribitol + NAD+ <=> D-Ribulose + NADH + H+ (R01895, EC 1.1.1.56). Catalysed by ribitol 2-dehydrogenase: rbtD (KS03_5559).
* GTP <=> Guanosine 3'-diphosphate 5'-triphosphate. ATP + GTP <=> AMP + Guanosine 3'-diphosphate 5'-triphosphate (R00429, EC 2.7.6.5). Catalysed by GTP pyrophosphokinase: KS03_2986; GTP diphosphokinase / guanosine-3',5'-bis(diphosphate) 3'-diphosphatase: KS03_1762.
* Guanosine 3'-diphosphate 5'-triphosphate <=> Guanosine 3',5'-bis(diphosphate). Guanosine 3'-diphosphate 5'-triphosphate + H2O <=> Guanosine 3',5'-bis(diphosphate) + Orthophosphate (R03409, EC 3.6.1.11, 3.6.1.40). Catalysed by exopolyphosphatase / guanosine-5'-triphosphate,3'-diphosphate pyrophosphatase: KS03_2089.
* Guanosine 3',5'-bis(diphosphate) <=> GDP. Guanosine 3',5'-bis(diphosphate) + H2O <=> GDP + Diphosphate (R00336, EC 3.1.7.2). Catalysed by GTP diphosphokinase / guanosine-3',5'-bis(diphosphate) 3'-diphosphatase: KS03_1762.
* GDP <=> GTP. GTP + Pyruvate <=> GDP + Phosphoenolpyruvate (R00430, EC 2.7.1.40). Catalysed by pyruvate kinase: pyk.
* Guanine <=> GMP. GMP + Diphosphate <=> Guanine + 5-Phospho-alpha-D-ribose 1-diphosphate (R01229, EC 2.4.2.8). Catalysed by hypoxanthine phosphoribosyltransferase: KS03_1423.
* Xanthine <=> Xanthosine 5'-phosphate. Xanthosine 5'-phosphate + Diphosphate <=> Xanthine + 5-Phospho-alpha-D-ribose 1-diphosphate (R02142, EC 2.4.2.8). Catalysed by hypoxanthine phosphoribosyltransferase: KS03_1423.
* Xanthosine 5'-phosphate <=> Xanthosine. Xanthosine 5'-phosphate + H2O <=> Xanthosine + Orthophosphate (R02719, EC 3.1.3.5). Catalysed by 5'/3'-nucleotidase: surE.
* dGTP <=> dGMP. dGTP + H2O <=> dGMP + Diphosphate (R01855, EC 3.6.1.-). Catalysed by XTP/dITP diphosphohydrolase: rdgB (KS03_1757).
* dGTP <=> Deoxyguanosine. dGTP + H2O <=> Deoxyguanosine + Triphosphate (R01856, EC 3.1.5.1). Catalysed by dGTPase: dgt (KS03_1249).
* Deoxyguanosine <=> dGMP. dGMP + H2O <=> Deoxyguanosine + Orthophosphate (R01968, EC 3.1.3.5). Catalysed by 5'/3'-nucleotidase: surE.
* Dihydrofolate <=> Folate. Dihydrofolate + NAD+ <=> Folate + NADH + H+ (R02235, EC 1.5.1.3). Catalysed by dihydrofolate reductase: KS03_1849.
* Folate <=> Tetrahydrofolate. Tetrahydrofolate + 2 NAD+ <=> Folate + 2 NADH + 2 H+ (R00937, EC 1.5.1.3). Catalysed by dihydrofolate reductase: KS03_1849.
* Tetrahydrofolate <=> 10-Formyltetrahydrofolate. 10-Formyltetrahydrofolate + H2O <=> Formate + Tetrahydrofolate (R00944, EC 3.5.1.10). Catalysed by formyltetrahydrofolate deformylase: purU (KS03_2577), purU (KS03_5321), purU (KS03_567).
* Folinic acid <=> 5,10-Methenyltetrahydrofolate. ATP + Folinic acid + H+ <=> ADP + Orthophosphate + 5,10-Methenyltetrahydrofolate (R02301, EC 6.3.3.2). Catalysed by 5-formyltetrahydrofolate cyclo-ligase: KS03_786.
* Tetrahydrofolate <=> 10-Formyltetrahydrofolate. L-Methionyl-tRNA + 10-Formyltetrahydrofolate <=> Tetrahydrofolate + N-Formylmethionyl-tRNA (R03940, EC 2.1.2.9). Catalysed by methionyl-tRNA formyltransferase: KS03_2376, fmt (KS03_871).
* Tetrahydrofolate <=> 5,10-Methenyltetrahydrofolate. 5'-Phosphoribosylglycinamide + 5,10-Methenyltetrahydrofolate + H2O <=> 5'-Phosphoribosyl-N-formylglycinamide + Tetrahydrofolate (R04326, EC 2.1.2.2). Catalysed by phosphoribosylglycinamide formyltransferase 1: purN.
* Folate <=> Tetrahydrofolate. Tetrahydrofolate + 2 NADP+ <=> Folate + 2 NADPH + 2 H+ (R00940, EC 1.5.1.3). Catalysed by dihydrofolate reductase: KS03_1849.
* Dihydrofolate <=> Folate. Dihydrofolate + NADP+ <=> Folate + NADPH + H+ (R02236, EC 1.5.1.3). Catalysed by dihydrofolate reductase: KS03_1849.
* L-Methionine <=> Methanethiol. O-Acetyl-L-homoserine + Methanethiol <=> L-Methionine + Acetate (R00651, EC 2.5.1.49). Catalysed by O-acetylhomoserine (thiol)-lyase: KS03_5916.
* Thiosulfate <=> Sulfite. Thiosulfate + Cyanide ion <=> Sulfite + Thiocyanate (R01931, EC 2.8.1.1). Catalysed by thiosulfate/3-mercaptopyruvate sulfurtransferase: KS03_4342.
* P1,P4-Bis(5'-adenosyl)tetraphosphate <=> ADP. P1,P4-Bis(5'-adenosyl)tetraphosphate + H2O <=> 2 ADP (R00125, EC 3.6.1.41). Catalysed by bis(5'-nucleosyl)-tetraphosphatase (symmetrical): apaH (KS03_1655).
* AMP <=> Adenine. AMP + H2O <=> Adenine + D-Ribose 5-phosphate (R00182, EC 3.2.2.4). Catalysed by AMP nucleosidase: amn (KS03_4324).
* AMP <=> Adenosine. ATP + Adenosine <=> ADP + AMP (R00185, EC 2.7.1.20). Catalysed by adenosine kinase: KS03_1432.
* Adenosine <=> Adenine. Adenosine + Orthophosphate <=> Adenine + alpha-D-Ribose 1-phosphate (R01561, EC 2.4.2.1). Catalysed by purine-nucleoside/S-methyl-5'-thioadenosine phosphorylase / adenosine deaminase: KS03_2438.
* AMP <=> Adenine. AMP + Diphosphate <=> Adenine + 5-Phospho-alpha-D-ribose 1-diphosphate (R00190, EC 2.4.2.7). Catalysed by adenine phosphoribosyltransferase: apt (KS03_570).
* 3',5'-Cyclic AMP <=> AMP. 3',5'-Cyclic AMP + H2O <=> AMP (R00191, EC 3.1.4.53). Catalysed by 3',5'-cyclic-AMP phosphodiesterase: KS03_1978, KS03_4246.
* dATP <=> dADP. dATP + Pyruvate <=> dADP + Phosphoenolpyruvate (R01138, EC 2.7.1.40). Catalysed by pyruvate kinase: pyk.
* dADP <=> dAMP. ATP + dAMP <=> ADP + dADP (R01547, EC 2.7.4.3). Catalysed by adenylate kinase: adk.
* dAMP <=> Deoxyadenosine. dAMP + H2O <=> Deoxyadenosine + Orthophosphate (R02088, EC 3.1.3.5). Catalysed by 5'/3'-nucleotidase: surE.
* Dimethyl sulfone <=> Methanesulfonic acid. Dimethyl sulfone + 2 Reduced FMN + 2 Oxygen <=> Methanesulfonic acid + Formaldehyde + 2 FMN + 2 H2O (R10203, EC 1.14.14.35). Catalysed by dimethylsulfone monooxygenase: sfnG (KS03_5784).
* Methanesulfonic acid <=> Sulfite. Methanesulfonic acid + Reduced FMN + Oxygen <=> FMN + Sulfite + H2O + Formaldehyde (R10206, EC 1.14.14.34, 1.14.14.5). Catalysed by FMN reductase: KS03_5441, msuE (KS03_5781); alkanesulfonate monooxygenase: ssuD (KS03_2793).
* L-Methionine <=> Methanethiol. L-Methionine + H2O <=> Methanethiol + Ammonia + 2-Oxobutanoate (R00654, EC 4.4.1.11). Catalysed by methionine-gamma-lyase: KS03_3972.
* L-Methionine <=> L-Methionine S-oxide. L-Methionine + Thioredoxin disulfide + H2O <=> L-Methionine S-oxide + Thioredoxin (R02025, EC 1.8.4.14). Catalysed by L-methionine (R)-S-oxide reductase: KS03_1915.
* Cob(I)yrinate a,c diamide <=> Adenosyl cobyrinate a,c diamide. Cob(I)yrinate a,c diamide + ATP <=> Adenosyl cobyrinate a,c diamide + Triphosphate (R05220, EC 2.5.1.17). Catalysed by cob(I)alamin adenosyltransferase: KS03_1550; cob(I)alamin adenosyltransferase: cobO.
* 1-(5'-Phosphoribosyl)-5-amino-4-imidazolecarboxamide <=> 5-Amino-4-imidazolecarboxyamide. 1-(5'-Phosphoribosyl)-5-amino-4-imidazolecarboxamide + Diphosphate <=> 5-Amino-4-imidazolecarboxyamide + 5-Phospho-alpha-D-ribose 1-diphosphate (R04378, EC 2.4.2.7). Catalysed by adenine phosphoribosyltransferase: apt.
* Hypoxanthine <=> Adenine. Adenine + H2O <=> Hypoxanthine + Ammonia (R01244, EC 3.5.4.2). Catalysed by adenine deaminase: add (KS03_1781).
* IMP <=> Hypoxanthine. IMP + Diphosphate <=> Hypoxanthine + 5-Phospho-alpha-D-ribose 1-diphosphate (R01132, EC 2.4.2.8). Catalysed by hypoxanthine phosphoribosyltransferase: KS03_1423.
* Dimethylallyl diphosphate <=> tRNA containing 6-isopentenyladenosine. Dimethylallyl diphosphate + tRNA adenine <=> Diphosphate + tRNA containing 6-isopentenyladenosine (R01122, EC 2.5.1.75). Catalysed by tRNA dimethylallyltransferase: miaA (KS03_1573).
* 3-Methyl-2-oxobutanoic acid <=> L-Valine. L-Valine + Pyruvate <=> 3-Methyl-2-oxobutanoic acid + L-Alanine (R01215, EC 2.6.1.66). Catalysed by alanine-synthesizing transaminase: KS03_2382.
* 3-Methyl-2-oxobutanoic acid <=> [Dihydrolipoyllysine-residue (2-methylpropanoyl)transferase] S-(2-methylpropanoyl)dihydrolipoyllysine. 3-Methyl-2-oxobutanoic acid + Enzyme N6-(lipoyl)lysine <=> [Dihydrolipoyllysine-residue (2-methylpropanoyl)transferase] S-(2-methylpropanoyl)dihydrolipoyllysine + CO2 (R01701, EC 1.2.4.4). Catalysed by 2-oxoisovalerate dehydrogenase E1 component subunit alpha: bkdA1; 2-oxoisovalerate dehydrogenase E1 component subunit beta: bkdA2.
* 2-Oxobutanoate <=> 2-(alpha-Hydroxypropyl)thiamine diphosphate. 2-Oxobutanoate + Thiamin diphosphate <=> 2-(alpha-Hydroxypropyl)thiamine diphosphate + CO2 (R10996, EC 1.2.4.4). Catalysed by 2-oxoisovalerate dehydrogenase E1 component subunit alpha: bkdA1; 2-oxoisovalerate dehydrogenase E1 component subunit beta: bkdA2.
* 2-(alpha-Hydroxypropyl)thiamine diphosphate <=> Enzyme N6-(S-propyldihydrolipoyl)lysine. 2-(alpha-Hydroxypropyl)thiamine diphosphate + Enzyme N6-(lipoyl)lysine <=> Enzyme N6-(S-propyldihydrolipoyl)lysine + Thiamin diphosphate (R10997, EC 1.2.4.4). Catalysed by 2-oxoisovalerate dehydrogenase E1 component subunit alpha: bkdA1; 2-oxoisovalerate dehydrogenase E1 component subunit beta: bkdA2.
* (S)-3-Methyl-2-oxopentanoic acid <=> [Dihydrolipoyllysine-residue (2-methylpropanoyl)transferase] S-(2-methylbutanoyl)dihydrolipoyllysine. (S)-3-Methyl-2-oxopentanoic acid + Enzyme N6-(lipoyl)lysine <=> [Dihydrolipoyllysine-residue (2-methylpropanoyl)transferase] S-(2-methylbutanoyl)dihydrolipoyllysine + CO2 (R04225, EC 1.2.4.4). Catalysed by 2-oxoisovalerate dehydrogenase E1 component subunit alpha: bkdA1; 2-oxoisovalerate dehydrogenase E1 component subunit beta: bkdA2.
* (S)-2-Methylbutanoyl-CoA <=> [Dihydrolipoyllysine-residue (2-methylpropanoyl)transferase] S-(2-methylbutanoyl)dihydrolipoyllysine. (S)-2-Methylbutanoyl-CoA + Enzyme N6-(dihydrolipoyl)lysine <=> CoA + [Dihydrolipoyllysine-residue (2-methylpropanoyl)transferase] S-(2-methylbutanoyl)dihydrolipoyllysine (R03174, EC 2.3.1.168). Catalysed by 2-oxoisovalerate dehydrogenase E2 component (dihydrolipoyl transacylase): bkdB.
* D-Fructose <=> D-Fructose 6-phosphate. ATP + D-Fructose <=> ADP + D-Fructose 6-phosphate (R00760, EC 2.7.1.4). Catalysed by fructokinase: KS03_402.
* D-Fructose 1-phosphate <=> Glycerone phosphate. D-Fructose 1-phosphate <=> Glycerone phosphate + D-Glyceraldehyde (R02568, EC 4.1.2.13). Catalysed by fructose-bisphosphate aldolase, class II: fba.
* D-Mannose <=> D-Mannose 6-phosphate. Protein N(pi)-phospho-L-histidine + D-Mannose <=> Protein histidine + D-Mannose 6-phosphate (R02630, EC 2.7.1.191). Catalysed by mannose PTS system EIIA component: KS03_642.
* alpha-D-Glucose <=> beta-D-Glucose (R01602, EC 5.1.3.3). Catalysed by aldose 1-epimerase: KS03_3455.
* beta-D-Glucose <=> beta-D-Glucose 6-phosphate. ATP + beta-D-Glucose <=> ADP + beta-D-Glucose 6-phosphate (R01600, EC 2.7.1.2). Catalysed by glucokinase: glk.
* beta-D-Glucose <=> beta-D-Glucose 6-phosphate. Polyphosphate + beta-D-Glucose <=> Polyphosphate + beta-D-Glucose 6-phosphate (R02187, EC 2.7.1.63). Catalysed by polyphosphate glucokinase: KS03_4725.
* CTP <=> CMP. CTP + H2O <=> CMP + Diphosphate (R00515, EC 3.6.1.-). Catalysed by nucleoside triphosphate pyrophosphatase: maf (KS03_86).
* CMP <=> Cytidine. CMP + H2O <=> Cytidine + Orthophosphate (R00511, EC 3.1.3.5). Catalysed by 5'/3'-nucleotidase: surE.
* Cytidine <=> Uridine. Cytidine + H2O <=> Uridine + Ammonia (R01878, EC 3.5.4.5). Catalysed by cytidine deaminase: cdd (KS03_4207).
* Uracil <=> Cytosine. Cytosine + H2O <=> Uracil + Ammonia (R00974, EC 3.5.4.1). Catalysed by cytosine/creatinine deaminase: KS03_4655.
* CDP <=> CMP. ATP + CMP <=> ADP + CDP (R00512, EC 2.7.4.25). Catalysed by CMP/dCMP kinase: cmk (KS03_1812).
* dCTP <=> dUTP. dCTP + H2O <=> dUTP + Ammonia (R02325, EC 3.5.4.13). Catalysed by dCTP deaminase: dcd (KS03_249).
* dUDP <=> dUMP. ATP + dUMP <=> ADP + dUDP (R02098, EC 2.7.4.9). Catalysed by dTMP kinase: tmk.
* D-Proline <=> 1-Pyrroline-2-carboxylate. D-Proline + Oxygen <=> 1-Pyrroline-2-carboxylate + Hydrogen peroxide (R02894, EC 1.4.3.3). Catalysed by D-amino-acid oxidase: KS03_5611.
* D-Lysine <=> 6-Amino-2-oxohexanoate. D-Lysine + 2-Oxo acid <=> 6-Amino-2-oxohexanoate + D-Amino acid (R02851, EC 2.6.1.21). Catalysed by D-alanine transaminase: KS03_666.
* L-Pipecolate <=> Delta1-Piperideine-2-carboxylate. L-Pipecolate + NAD+ <=> Delta1-Piperideine-2-carboxylate + NADH + H+ (R02201, EC 1.5.1.1). Catalysed by 1-piperideine-2-carboxylate/1-pyrroline-2-carboxylate reductase [NAD(P)H]: KS03_5219.
* D-Serine <=> Pyruvate. D-Serine <=> Pyruvate + Ammonia (R00221, EC 4.3.1.18). Catalysed by D-serine dehydratase: KS03_546.
* L-Serine <=> Dehydroalanine. L-Serine <=> Dehydroalanine + H2O (R00590, EC 4.3.1.17). Catalysed by L-serine dehydratase: KS03_1008, KS03_5418.
* L-Serine <=> 5,10-Methylenetetrahydromethanopterin. L-Serine + 5,6,7,8-Tetrahydromethanopterin <=> 5,10-Methylenetetrahydromethanopterin + Glycine + H2O (R09099, EC 2.1.2.1). Catalysed by glycine hydroxymethyltransferase: KS03_1607, KS03_5596.
* D-Glycerate <=> 2-Hydroxy-3-oxopropanoate. D-Glycerate + NAD+ <=> 2-Hydroxy-3-oxopropanoate + NADH + H+ (R01745, EC 1.1.1.60). Catalysed by 2-hydroxy-3-oxopropionate reductase: KS03_2357.
* D-Glycerate <=> 2-Hydroxy-3-oxopropanoate. D-Glycerate + NADP+ <=> 2-Hydroxy-3-oxopropanoate + NADPH + H+ (R01747, EC 1.1.1.60). Catalysed by 2-hydroxy-3-oxopropionate reductase: KS03_2357.
* Chitin <=> N-Acetyl-D-glucosamine. Chitin + H2O <=> N-Acetyl-D-glucosamine + Chitin (R01206, EC 3.2.1.14). Catalysed by chitinase: KS03_5343.
* N-Acetyl-D-glucosamine <=> N-Acetyl-alpha-D-glucosamine 1-phosphate. N-Acetyl-D-glucosamine + ATP <=> N-Acetyl-alpha-D-glucosamine 1-phosphate + ADP (R08968, EC 2.7.1.162, 2.7.1.-). Catalysed by N-acetylmuramate 1-kinase: KS03_517.
* Chitin <=> Chitobiose. Chitin + H2O <=> Chitobiose + Chitin (R02334, EC 3.2.1.14). Catalysed by chitinase: KS03_5343.
* Chitobiose <=> N-Acetyl-D-glucosamine. Chitobiose + H2O <=> 2 N-Acetyl-D-glucosamine (R00022, EC 3.2.1.52). Catalysed by beta-N-acetylhexosaminidase: KS03_1902.
* Uroporphyrinogen I <=> Coproporphyrinogen I. Uroporphyrinogen I <=> Coproporphyrinogen I + 4 CO2 (R04972, EC 4.1.1.37). Catalysed by uroporphyrinogen decarboxylase: hemE.
* Protoporphyrin <=> Magnesium protoporphyrin. ATP + Protoporphyrin + Magnesium cation + H2O <=> ADP + Orthophosphate + Magnesium protoporphyrin + 2 H+ (R03877, EC 6.6.1.1). Catalysed by magnesium chelatase subunit I: KS03_2704.
* Heme <=> Heme O. Heme + H2O + trans,trans-Farnesyl diphosphate <=> Heme O + Diphosphate (R07411, EC 2.5.1.141). Catalysed by heme o synthase: cyoE (KS03_618).
* Heme O <=> Heme A. Heme O + H2O + 2 Acceptor <=> Heme A + 2 Reduced acceptor (R07412, EC 1.17.99.9). Catalysed by heme a synthase: KS03_619.
* L-Proline <=> 1-Pyrroline-2-carboxylate. L-Proline + NAD+ <=> 1-Pyrroline-2-carboxylate + NADH + H+ (R01246, EC 1.5.1.1). Catalysed by 1-piperideine-2-carboxylate/1-pyrroline-2-carboxylate reductase [NAD(P)H]: KS03_5219.
* L-Proline <=> 1-Pyrroline-2-carboxylate. L-Proline + NADP+ <=> 1-Pyrroline-2-carboxylate + NADPH + H+ (R01249, EC 1.5.1.1). Catalysed by 1-piperideine-2-carboxylate/1-pyrroline-2-carboxylate reductase [NAD(P)H]: KS03_5219.
* Hydroxyproline <=> L-1-Pyrroline-3-hydroxy-5-carboxylate. Hydroxyproline + NAD+ <=> L-1-Pyrroline-3-hydroxy-5-carboxylate + NADH + H+ (R03291, EC 1.5.1.2). Catalysed by pyrroline-5-carboxylate reductase: proC.
* Hydroxyproline <=> L-1-Pyrroline-3-hydroxy-5-carboxylate. Hydroxyproline + NADP+ <=> L-1-Pyrroline-3-hydroxy-5-carboxylate + NADPH + H+ (R03293, EC 1.5.1.2). Catalysed by pyrroline-5-carboxylate reductase: proC.
* alpha-D-Ribose 1-phosphate <=> D-Ribose 5-phosphate (R01057, EC 5.4.2.2). Catalysed by phosphomannomutase / phosphoglucomutase: KS03_1679.
* UMP <=> UTP. UTP + H2O <=> UMP + Diphosphate (R00662, EC 3.6.1.-). Catalysed by nucleoside triphosphate pyrophosphatase: maf.
* UMP <=> Uridine. UMP + H2O <=> Uridine + Orthophosphate (R00963, EC 3.1.3.5). Catalysed by 5'/3'-nucleotidase: surE.
* UMP <=> Uracil. UMP + Diphosphate <=> Uracil + 5-Phospho-alpha-D-ribose 1-diphosphate (R00966, EC 2.4.2.9). Catalysed by uracil phosphoribosyltransferase: upp (KS03_79); pyrimidine operon attenuation protein / uracil phosphoribosyltransferase: KS03_1651.
* Thiamin diphosphate <=> Thiamin monophosphate. Thiamin diphosphate + H2O <=> Thiamin monophosphate + Orthophosphate (R00615, EC 3.6.1.-). Catalysed by ribosome biogenesis GTPase / thiamine phosphate phosphatase: rsgA.
* Thiamin diphosphate <=> Thiamin triphosphate. Thiamin diphosphate + ADP <=> Thiamin triphosphate + AMP (R11319, EC 2.7.4.3). Catalysed by adenylate kinase: adk.
* 1-Phosphatidyl-D-myo-inositol <=> Inositol 1-phosphate. 1-Phosphatidyl-D-myo-inositol + H2O <=> Inositol 1-phosphate + 1,2-Diacyl-sn-glycerol (R03332, EC 3.1.4.3). Catalysed by phospholipase C: KS03_3839, KS03_4671, KS03_4896.
* myo-Inositol <=> 2,4,6/3,5-Pentahydroxycyclohexanone. myo-Inositol + NAD+ <=> 2,4,6/3,5-Pentahydroxycyclohexanone + NADH + H+ (R01183, EC 1.1.1.18). Catalysed by myo-inositol 2-dehydrogenase / D-chiro-inositol 1-dehydrogenase: KS03_3032, iolG (KS03_3033).
* 2,4,6/3,5-Pentahydroxycyclohexanone <=> 3D-3,5/4-Trihydroxycyclohexane-1,2-dione. 2,4,6/3,5-Pentahydroxycyclohexanone <=> 3D-3,5/4-Trihydroxycyclohexane-1,2-dione + H2O (R02782, EC 4.2.1.44). Catalysed by inosose dehydratase: iolE (KS03_3040).
* 3D-3,5/4-Trihydroxycyclohexane-1,2-dione <=> 5-Deoxy-D-glucuronate. 3D-3,5/4-Trihydroxycyclohexane-1,2-dione + H2O <=> 5-Deoxy-D-glucuronate (R08603, EC 3.7.1.22). Catalysed by 3D-(3,5/4)-trihydroxycyclohexane-1,2-dione acylhydrolase (decyclizing): iolD (KS03_3039).
* 5-Deoxy-D-glucuronate <=> 2-Deoxy-5-keto-D-gluconic acid (R08503, EC 5.3.1.30). Catalysed by 5-deoxy-glucuronate isomerase: iolB (KS03_3041).
* Menaquinone <=> Menaquinol. Menaquinone + H+ + NADH <=> Menaquinol + NAD+ (R02964, EC 1.6.5.2). Catalysed by NAD(P)H dehydrogenase (quinone): KS03_5476; NAD(P)H dehydrogenase (quinone): wrbA (KS03_3000).
* 4-Hydroxybenzoate <=> 4-Hydroxybenzaldehyde. 4-Hydroxybenzaldehyde + NAD+ + H2O <=> 4-Hydroxybenzoate + NADH + H+ (R01293, EC 1.2.1.28). Catalysed by benzaldehyde dehydrogenase (NAD): KS03_5261.
* 4-Hydroxybenzoate <=> 3,4-Dihydroxybenzoate. 4-Hydroxybenzoate + Oxygen + NADPH + H+ <=> 3,4-Dihydroxybenzoate + NADP+ + H2O (R01298, EC 1.14.13.2). Catalysed by p-hydroxybenzoate 3-monooxygenase: KS03_3577.
* 2-Polyprenyl-6-methoxyphenol <=> 2-Polyprenyl-6-methoxy-1,4-benzoquinone. 2-Polyprenyl-6-methoxyphenol + Oxygen <=> 2-Polyprenyl-6-methoxy-1,4-benzoquinone + H2O (R08773, EC 1.14.13.-). Catalysed by 2-octaprenyl-6-methoxyphenol hydroxylase: KS03_1513.
* 2-Polyprenyl-6-methoxy-1,4-benzoquinone <=> 2-Polyprenyl-3-methyl-6-methoxy-1,4-benzoquinone. 2-Polyprenyl-6-methoxy-1,4-benzoquinone + S-Adenosyl-L-methionine <=> 2-Polyprenyl-3-methyl-6-methoxy-1,4-benzoquinone + S-Adenosyl-L-homocysteine (R08774). Catalysed by demethylmenaquinone methyltransferase / 2-methoxy-6-polyprenyl-1,4-benzoquinol methylase: KS03_537.
* 2-Polyprenyl-3-methyl-6-methoxy-1,4-benzoquinone <=> 2-Polyprenyl-3-methyl-5-hydroxy-6-methoxy-1,4-benzoquinone. 2-Polyprenyl-3-methyl-6-methoxy-1,4-benzoquinone + Reduced acceptor + Oxygen <=> 2-Polyprenyl-3-methyl-5-hydroxy-6-methoxy-1,4-benzoquinone + Acceptor + H2O (R08775, EC 1.14.13.-). Catalysed by 3-demethoxyubiquinol 3-hydroxylase: KS03_1383.
* Links Ubiquinol and Ubiquinone. 2 Ubiquinol + Oxygen + 4 H+ <=> 2 Ubiquinone + 2 H2O + 4 H+ (R11325, EC 7.1.1.7). Catalysed by cytochrome bd ubiquinol oxidase subunit I: KS03_3778, KS03_4658, KS03_604; cytochrome bd ubiquinol oxidase subunit II: cydB (KS03_3777), cydB (KS03_4659), cydB (KS03_605).
* Links Ubiquinol and Ubiquinone. 2 Ubiquinol + Oxygen + 8 H+ <=> 2 Ubiquinone + 2 H2O + 8 H+ (R11335, EC 7.1.1.3). Catalysed by cytochrome o ubiquinol oxidase subunit II: cyoA (KS03_4220); cytochrome o ubiquinol oxidase subunit I: cyoB (KS03_4221).
* meso-2,6-Diaminoheptanedioate <=> UDP-N-acetylmuramoyl-L-alanyl-gamma-D-glutamyl-meso-2,6-diaminopimelate. ATP + UDP-N-acetylmuramoyl-L-alanyl-D-glutamate + meso-2,6-Diaminoheptanedioate <=> ADP + Orthophosphate + UDP-N-acetylmuramoyl-L-alanyl-gamma-D-glutamyl-meso-2,6-diaminopimelate (R02788, EC 6.3.2.13). Catalysed by UDP-N-acetylmuramoyl-L-alanyl-D-glutamate--2,6-diaminopimelate ligase: murE (KS03_1388).
* UDP-N-acetylmuramoyl-L-alanyl-gamma-D-glutamyl-meso-2,6-diaminopimelate <=> UDP-N-acetylmuramoyl-L-alanyl-D-glutamyl-6-carboxy-L-lysyl-D-alanyl-D-alanine. ATP + UDP-N-acetylmuramoyl-L-alanyl-gamma-D-glutamyl-meso-2,6-diaminopimelate + D-Alanyl-D-alanine <=> ADP + Orthophosphate + UDP-N-acetylmuramoyl-L-alanyl-D-glutamyl-6-carboxy-L-lysyl-D-alanyl-D-alanine (R04617, EC 6.3.2.10). Catalysed by UDP-N-acetylmuramoyl-tripeptide--D-alanyl-D-alanine ligase: murF (KS03_1389).
* UDP-N-acetylmuramoyl-L-alanyl-D-glutamyl-6-carboxy-L-lysyl-D-alanyl-D-alanine <=> Undecaprenyl-diphospho-N-acetylmuramoyl-L-alanyl-D-glutamyl-meso-2,6-diaminopimeloyl-D-alanyl-D-alanine. UDP-N-acetylmuramoyl-L-alanyl-D-glutamyl-6-carboxy-L-lysyl-D-alanyl-D-alanine + di-trans,poly-cis-Undecaprenyl phosphate <=> UMP + Undecaprenyl-diphospho-N-acetylmuramoyl-L-alanyl-D-glutamyl-meso-2,6-diaminopimeloyl-D-alanyl-D-alanine (R05630, EC 2.7.8.13). Catalysed by phospho-N-acetylmuramoyl-pentapeptide-transferase: mraY (KS03_1390).
* Undecaprenyl-diphospho-N-acetylmuramoyl-L-alanyl-D-glutamyl-meso-2,6-diaminopimeloyl-D-alanyl-D-alanine <=> Undecaprenyl-diphospho-N-acetylmuramoyl-(N-acetylglucosamine)-L-alanyl-D-glutamyl-meso-2,6-diaminopimeloyl-D-alanyl-D-alanine. Undecaprenyl-diphospho-N-acetylmuramoyl-L-alanyl-D-glutamyl-meso-2,6-diaminopimeloyl-D-alanyl-D-alanine + UDP-N-acetyl-alpha-D-glucosamine <=> Undecaprenyl-diphospho-N-acetylmuramoyl-(N-acetylglucosamine)-L-alanyl-D-glutamyl-meso-2,6-diaminopimeloyl-D-alanyl-D-alanine + UDP (R05032, EC 2.4.1.227). Catalysed by UDP-N-acetylglucosamine--N-acetylmuramyl-(pentapeptide) pyrophosphoryl-undecaprenol N-acetylglucosamine transferase: murG (KS03_1393).
* Sucrose <=> D-Glucose + D-Fructose. Sucrose + H2O <=> D-Fructose + D-Glucose (R00801, EC 3.2.1.20). Catalysed by alpha-glucosidase: KS03_5489.
* alpha,alpha-Trehalose <=> D-Glucose. alpha,alpha-Trehalose + H2O <=> 2 D-Glucose (R00010, EC 3.2.1.28). Catalysed by alpha,alpha-trehalase: KS03_4134.
* UDP-glucose <=> alpha,alpha'-Trehalose 6-phosphate. UDP-glucose + alpha-D-Glucose 6-phosphate <=> UDP + alpha,alpha'-Trehalose 6-phosphate (R02737, EC 2.4.1.15). Catalysed by trehalose 6-phosphate synthase: otsA (KS03_1922), otsA (KS03_217), otsA (KS03_4089), otsA (KS03_4194).
* alpha,alpha'-Trehalose 6-phosphate <=> alpha,alpha-Trehalose. alpha,alpha'-Trehalose 6-phosphate + H2O <=> alpha,alpha-Trehalose + Orthophosphate (R02778, EC 3.1.3.12). Catalysed by trehalose 6-phosphate phosphatase: otsB (KS03_1921).
* UDP-glucose <=> Cellulose. UDP-glucose + Cellulose <=> UDP + Cellulose (R02889, EC 2.4.1.12). Catalysed by cellulose synthase (UDP-forming): bcsA (KS03_3797).
* Cellobiose <=> D-Glucose. Cellobiose + H2O <=> 2 D-Glucose (R00306, EC 3.2.1.21). Catalysed by beta-glucosidase: KS03_4006.
* Cellodextrin <=> Cellobiose. Cellodextrin + (n-2) H2O <=> (n-2) D-Glucose + Cellobiose (R02887, EC 3.2.1.21). Catalysed by beta-glucosidase: KS03_4006.
* beta-D-Glucoside <=> D-Glucose. beta-D-Glucoside + H2O <=> D-Glucose + ROH (R03527, EC 3.2.1.21). Catalysed by beta-glucosidase: KS03_4006.
* D-Glucuronolactone <=> D-Glucarate. D-Glucuronolactone + NAD+ + 2 H2O <=> D-Glucarate + NADH + H+ (R02957, EC 1.2.1.3). Catalysed by aldehyde dehydrogenase (NAD+): KS03_238.
